One subsystem of AGORA2 Streptococcus agalactiae STIR CD 01, a genome-scale metabolic model of Streptococcus agalactiae STIR CD 01, version 2.01: 13 reactions and 5 genes.

1. ATP phosphoribosyltransferase, EC 2.4.2.17
   ATP + 5-Phospho-alpha-D-ribose 1-diphosphate => Diphosphate + 1-(5-Phosphoribosyl)-ATP  (cytosol)

2. phosphoribosyl-ATP pyrophosphatase, EC 3.6.1.31
   Water + 1-(5-Phosphoribosyl)-ATP => proton + Diphosphate + 1-(5-Phosphoribosyl)-AMP  (cytosol)

3. phosphoribosyl-AMP cyclohydrolase, EC 3.5.4.19
   Water + 1-(5-Phosphoribosyl)-AMP => 1-(5-Phosphoribosyl)-5-[(5-phosphoribosylamino)methylideneamino]imidazole-4-carboxamide  (cytosol)

4. 1-(5-phosphoribosyl)-5-[(5-phosphoribosylamino)methylideneamino)imidazole-4-carboxamide isomerase, EC 5.3.1.16
   1-(5-Phosphoribosyl)-5-[(5-phosphoribosylamino)methylideneamino]imidazole-4-carboxamide <=> 5-[(5-phospho-1-deoxyribulos-1-ylamino)methylideneamino]-1-(5-phosphoribosyl)imidazole-4-carboxamide  (cytosol)

5. Imidazole-glycerol-3-phosphate synthase, EC 2.4.2.-
   L-glutamine + 5-[(5-phospho-1-deoxyribulos-1-ylamino)methylideneamino]-1-(5-phosphoribosyl)imidazole-4-carboxamide => 5-Amino-1-(5-Phospho-D-ribosyl)imidazole-4-carboxamide + D-erythro-1-(Imidazol-4-yl)glycerol 3-phosphate + L-glutamate + proton  (cytosol)

6. imidazoleglycerol-phosphate dehydratase, EC 4.2.1.19
   D-erythro-1-(Imidazol-4-yl)glycerol 3-phosphate => Water + 3-(Imidazol-4-yl)-2-oxopropyl phosphate  (cytosol)

7. Histidinol-phosphate aminotransferase (EC 2.6.1.9)
   2-Oxoglutarate + L-Histidinol phosphate <=> L-glutamate + 3-(Imidazol-4-yl)-2-oxopropyl phosphate  (cytosol)

8. formimidoylglutamase, EC 3.5.3.8
   N-Formimidoyl-L-glutamate + Water + proton => Formamide + L-glutamate  (cytosol)
   Genes: SAG0120_RS0104780

9. histidinol-phosphatase, EC 3.1.3.15
   Water + L-Histidinol phosphate => L-Histidinol + hydrogenphosphate  (cytosol)

10. histidinol dehydrogenase, EC 1.1.1.23
   Water + L-Histidinol + 2 Nicotinamide adenine dinucleotide => 3 proton + L-histidine + 2 Nicotinamide adenine dinucleotide - reduced  (cytosol)

11. Histidine Decarboxylase, EC 4.1.1.22, 4.1.1.28
   proton + L-histidine => Carbon dioxide + Histamine  (cytosol)
   Genes: WP_000019270.1 or SAG0120_RS0106335

12. Imidazole Acetaldeyde Dehydrogenase, EC 1.2.1.3
   Water + imidazole-4-acetaldehyde + Nicotinamide adenine dinucleotide => 2 proton + imidazol-4-ylacetate + Nicotinamide adenine dinucleotide - reduced  (cytosol)
   Genes: WP_000323650.1

13. N-Formyl-L-aspartate amidohydrolase
   Water + N-Formyl-L-aspartate <=> L-aspartate + Formate  (cytosol)
   Genes: SAG0120_RS0101355

Subsystem: Histidine metabolism